AGORA2 Bacteroides cellulosilyticus CL02T12C19: Cell wall biosynthesis
Organism: Bacteroides cellulosilyticus CL02T12C19
37 reactions and 50 genes.

- 45 D-alanine + 45 ATP + Prenol-45n teichoic acid -> 45 AMP + 45 H2O + 45 Diphosphate + Prenol-45n teichoic acid-alanine substituted in the cytosol. D-alanine-polyphosphoribitol ligase, encoded by unknown gene and HMPREF1062_RS15755 and unknown genes.
- CMP + 2 H+ + Plasmenylethanolamine <-> 1-Alkenyl-2-acylglycerol + CDP-ethanolamine(1-) in the cytosol. R07384, encoded by mraY or HMPREF1062_RS10560.
- Ethanolamine -> Acetaldehyde + Ammonium in the cytosol. Ethanolamine ammonia-lyase (EC 4.3.1.7), encoded by HMPREF1062_RS22785 or purB.
- Ethanolamine + phosphate -> (2-Aminoethyl)phosphonate + Hydrogen peroxide in the cytosol. Ethanolamine phosphorylase (EC 4.99.1.-), encoded by HMPREF1062_RS20090.
- ATP + Ammonium + Undecaprenyl-diphospho-N-acetylmuramoyl-(N-acetylglucosamine)-L-alanyl-D-glutamyl-L-lysyl-D-alanyl-D-alanine -> ADP + H+ + phosphate + Undecaprenyl-diphospho-N-acetylmuramoyl-(N-acetylglucosamine)-L-alanyl-D-glutaminyl-L-lysyl-D-alanyl-D-alanine in the cytosol. glutamine synthetase (uaaAgld) (EC 6.3.1.2), encoded by HMPREF1062_RS06010.
- dTDP-4-oxo-2,6-dideoxy-D-glucose <-> dTDP-4-oxo-2,6-dideoxy-L-mannose in the cytosol. dTDP-4-oxo-2,6-dideoxy-D-glucose 3,5-epimerase, encoded by HMPREF1062_RS02680 or HMPREF1062_RS19885.
- dTDP-4-oxo-2,6-dideoxy-alpha-D-glucose <-> dTDP-4-oxo-2,6-dideoxy-L-glucose in the cytosol. dTDP-4-oxo-2,6-dideoxy-L-glucose epimerase, encoded by HMPREF1062_RS19885 or HMPREF1062_RS02680.
- D-Glucosamine 1-phosphate <-> D-Glucosamine 6-phosphate in the cytosol. phosphoglucosamine mutase (EC 5.4.2.10), encoded by 997874.3.4997_3.peg.
- Glycerol 3-phosphate + Stearoyl-CoA (n-C18:0CoA) -> 1-octadecanoyl-sn-glycerol 3-phosphate + CoA in the cytosol. Stearoyl-glycerol-3-phosphate O-acyltransferase, no gene assigned.
- dTDP-4-dehydro-6-deoxy-alpha-D-glucose(2-) -> dTDP-4-dehydro-6-deoxy-L-mannose(2-) in the cytosol. DTDP-4-Dehydrorhamnose 3, 5-Epimerase (EC 5.1.3.13), encoded by HMPREF1062_RS06740 or WP_007218508.1 or HMPREF1062_RS00350 or HMPREF1062_RS00415 or HMPREF1062_RS23285 or WP_007216230.1 or WP_034752607.1 or HMPREF1062_RS21415 or WP_007215148.1 or HMPREF1062_RS19880 or WP_007217168.1 or rfbC or rfbC or rfbC or HMPREF1062_RS12830 or HMPREF1062_RS12120.
- Myristoyllipoteichoic acid (n=24), linked, unsubstituted + 24 UDP-N-acetyl-alpha-D-glucosamine(2-) <-> 24 H+ + Myristoyllipoteichoic acid (n=24), linked, N-acetyl-D-glucosamine + 24 UDP in the cytosol. myristoyl-lipoteichoic acid synthesis (n=24), linked, N-acetylglucosamine substituted (EC 2.7.8.-), encoded by HMPREF1062_RS24795 or HMPREF1062_RS30555 or HMPREF1062_RS16690 or HMPREF1062_RS12885 or HMPREF1062_RS15875.
- Palmitoyllipoteichoic acid (n=24), linked, unsubstituted + 24 UDP-N-acetyl-alpha-D-glucosamine(2-) <-> 24 H+ + Palmitoyllipoteichoic acid (n=24), linked, N-acetyl-D-glucosamine + 24 UDP in the cytosol. palmitoyl-lipoteichoic acid synthesis (n=24), linked, N-acetylglucosamine substituted (EC 2.7.8.-), encoded by HMPREF1062_RS24795 or HMPREF1062_RS30555 or HMPREF1062_RS16690 or HMPREF1062_RS15875 or HMPREF1062_RS12885.
- Stearoyllipoteichoic acid (n=24), linked, unsubstituted + 24 UDP-N-acetyl-alpha-D-glucosamine(2-) <-> 24 H+ + Stearoyllipoteichoic acid (n=24), linked, N-acetyl-D-glucosamine + 24 UDP in the cytosol. stearoyl-lipoteichoic acid synthesis (n=24), linked, N-acetylglucosamine substituted (EC 2.7.8.-), encoded by HMPREF1062_RS15875 or HMPREF1062_RS12885 or HMPREF1062_RS16690 or HMPREF1062_RS24795 or HMPREF1062_RS30555.
- Anteisopentadecanoyllipoteichoic acid (n=24), linked, unsubstituted + 24 UDP-N-acetyl-alpha-D-glucosamine(2-) <-> Anteisopentadecanoyllipoteichoic acid (n=24), linked, N-acetyl-D-glucosamine + 24 H+ + 24 UDP in the cytosol. anteisopentadecanoyl-lipoteichoic acid synthesis (n=24), linked, N-acetylglucosamine substituted (EC 2.7.8.-), encoded by HMPREF1062_RS12885 or HMPREF1062_RS15875 or HMPREF1062_RS24795 or HMPREF1062_RS30555 or HMPREF1062_RS16690.
- Anteisoheptadecanoyllipoteichoic acid (n=24), linked, unsubstituted + 24 UDP-N-acetyl-alpha-D-glucosamine(2-) <-> Anteisoheptadecanoyllipoteichoic acid (n=24), linked, N-acetyl-D-glucosamine + 24 H+ + 24 UDP in the cytosol. anteisoheptadecanoyl-lipoteichoic acid synthesis (n=24), linked, N-acetylglucosamine substituted (EC 2.7.8.-), encoded by HMPREF1062_RS16690 or HMPREF1062_RS30555 or HMPREF1062_RS24795 or HMPREF1062_RS15875 or HMPREF1062_RS12885.
- Isotetradecanoyllipoteichoic acid (n=24), linked, unsubstituted + 24 UDP-N-acetyl-alpha-D-glucosamine(2-) <-> 24 H+ + Isotetradecanoyllipoteichoic acid (n=24), linked, N-acetyl-D-glucosamine + 24 UDP in the cytosol. isotetradecanoyl-lipoteichoic acid synthesis (n=24), linked, N-acetylglucosamine substituted (EC 2.7.8.-), encoded by HMPREF1062_RS24795 or HMPREF1062_RS30555 or HMPREF1062_RS16690 or HMPREF1062_RS12885 or HMPREF1062_RS15875.
- Isopentadecanoyllipoteichoic acid (n=24), linked, unsubstituted + 24 UDP-N-acetyl-alpha-D-glucosamine(2-) <-> 24 H+ + Isopentadecanoyllipoteichoic acid (n=24), linked, N-acetyl-D-glucosamine + 24 UDP in the cytosol. isopentadecanoyl-lipoteichoic acid synthesis (n=24), linked, N-acetylglucosamine substituted (EC 2.7.8.-), encoded by HMPREF1062_RS16690 or HMPREF1062_RS24795 or HMPREF1062_RS30555 or HMPREF1062_RS15875 or HMPREF1062_RS12885.
- Isohexadecanoyllipoteichoic acid (n=24), linked, unsubstituted + 24 UDP-N-acetyl-alpha-D-glucosamine(2-) <-> 24 H+ + Isohexadecanoyllipoteichoic acid (n=24), linked, N-acetyl-D-glucosamine + 24 UDP in the cytosol. isohexadecanoyl-lipoteichoic acid synthesis (n=24), linked, N-acetylglucosamine substituted (EC 2.7.8.-), encoded by HMPREF1062_RS16690 or HMPREF1062_RS30555 or HMPREF1062_RS24795 or HMPREF1062_RS15875 or HMPREF1062_RS12885.
- Isoheptadecanoyllipoteichoic acid (n=24), linked, unsubstituted + 24 UDP-N-acetyl-alpha-D-glucosamine(2-) <-> 24 H+ + Isoheptadecanoyllipoteichoic acid (n=24), linked, N-acetyl-D-glucosamine + 24 UDP in the cytosol. isoheptadecanoyl-lipoteichoic acid synthesis (n=24), linked, N-acetylglucosamine substituted (EC 2.7.8.-), encoded by HMPREF1062_RS12885 or HMPREF1062_RS15875 or HMPREF1062_RS16690 or HMPREF1062_RS30555 or HMPREF1062_RS24795.
- 45 UDP-N-acetyl-D-galactosamine(2-) + 45 UDP-D-glucuronate <-> 45 H+ + teichuronic acid (GlcA + GalNac, 45 repeating unit) + 45 UDP + 45 UMP in the cytosol. teichuronic acid n=45 unlinked GalNAc-GlcA repeated, encoded by unknown gene and HMPREF1062_RS12095 and unknown genes and HMPREF1062_RS22325 and unknown gene.
- H+ + NADPH + UDP-N-acetyl-3-O-(1-carboxyvinyl)-D-glucosamine -> NADP+ + UDP-N-acetylmuramate in the cytosol. UDP-N-acetylenolpyruvoylglucosamine reductase (EC 1.1.1.158), encoded by WP_034752846.1 or HMPREF1062_RS07240.
- L-alanine + ATP + UDP-N-acetylmuramate -> ADP + H+ + phosphate + UDP-N-acetylmuramoyl-L-alanine in the cytosol. UDP-N-acetylmuramoyl-L-alanine synthetase (EC 6.3.2.8), encoded by HMPREF1062_RS10540 or WP_007216400.1.
- ATP + D-Glutamate + UDP-N-acetylmuramoyl-L-alanine -> ADP + H+ + phosphate + UDP-N-acetylmuramoyl-L-alanyl-D-glutamate in the cytosol. UDP-N-acetylmuramoyl-L-alanyl-D-glutamate synthetase (EC 6.3.2.9), encoded by murD or HMPREF1062_RS10555.
- ATP + L-lysine + UDP-N-acetylmuramoyl-L-alanyl-D-glutamate <-> ADP + H+ + phosphate + UDP-N-acetylmuramoyl-L-alanyl-alpha-D-glutamyl-L-lysine in the cytosol. UDP-N-acetylmuramoyl-L-alanyl-D-glutamate:L-lysine ligase, encoded by HMPREF1062_RS01930 or INE78_RS25125.
- meso-2,6-Diaminoheptanedioate + ATP + UDP-N-acetylmuramoyl-L-alanyl-D-glutamate -> ADP + H+ + phosphate + UDP-N-acetylmuramoyl-L-alanyl-D-gamma-glutamyl-meso-2,6-diaminopimelate in the cytosol. UDP-N-acetylmuramoyl-L-alanyl-D-glutamyl-meso-2,6-diaminopimelate synthetase (EC 6.3.2.13), encoded by HMPREF1062_RS10565.
- D-Alanyl-D-alanine + ATP + UDP-N-acetylmuramoyl-L-alanyl-D-gamma-glutamyl-meso-2,6-diaminopimelate -> ADP + H+ + phosphate + UDP-N-acetylmuramoyl-L-alanyl-D-glutamyl-meso-2,6-diaminopimeloyl-D-alanyl-D-alanine in the cytosol. UDP-N-acetylmuramoyl-L-alanyl-D-glutamyl-meso-2,6-diaminopimeloyl-D-alanyl-D-alanine synthetase (EC 6.3.2.15), no gene assigned.
- Undecaprenyl phosphate + UDP-N-acetylmuramoyl-L-alanyl-D-glutamyl-meso-2,6-diaminopimeloyl-D-alanyl-D-alanine -> Undecaprenyl-diphospho-N-acetylmuramoyl-L-alanyl-D-glutamyl-meso-2,6-diaminopimeloyl-D-alanyl-D-alanine + UMP in the cytosol. phospho-N-acetylmuramoyl-pentapeptide-transferase (meso-2,6-diaminopimelate) (EC 2.7.8.13), encoded by HMPREF1062_RS10560 or mraY.
- UDP-N-acetyl-alpha-D-glucosamine(2-) + Undecaprenyl-diphospho-N-acetylmuramoyl-L-alanyl-D-glutamyl-meso-2,6-diaminopimeloyl-D-alanyl-D-alanine -> H+ + Undecaprenyl-diphospho-N-acetylmuramoyl-(N-acetylglucosamine)-L-ala-D-glu-meso-2,6-diaminopimeloyl-D-ala-D-ala + UDP in the cytosol. UDP-N-acetylglucosamine-N-acetylmuramyl-(pentapeptide)pyrophosphoryl-undecaprenol N-acetylglucosamine transferase (EC 2.4.1.227), encoded by (WP_007216894.1 or HMPREF1062_RS10545) or HMPREF1062_RS21930.
- ATP + Ammonium + Undecaprenyl-diphospho-N-acetylmuramoyl-(N-acetylglucosamine)-L-ala-D-glu-meso-2,6-diaminopimeloyl-D-ala-D-ala -> ADP + H+ + phosphate + Undecaprenyl-diphospho-N-acetylmuramoyl-(N-acetylglucosamine)-L-alanyl-D-glutaminyl-meso-2,6-diaminopimeloyl-D-alanyl-D-alanine in the cytosol. glutamine synthetase (uaagmda) (EC 6.3.1.2), encoded by HMPREF1062_RS06010.
- Peptidoglycan polymer (n-1 subunits) + H+ + Undecaprenyl-diphospho-N-acetylmuramoyl-(N-acetylglucosamine)-L-ala-D-glu-meso-2,6-diaminopimeloyl-D-ala-D-ala -> Peptidoglycan polymer (n subunits) + CO2 + Undecaprenyl diphosphate in the cytosol. Peptidoglycan subunit synthesis, encoded by HMPREF1062_RS02515 or HMPREF1062_RS15700.
- H2O + Undecaprenyl diphosphate -> H+ + phosphate + Undecaprenyl phosphate in the cytosol. undecaprenyl-diphosphatase (EC 3.6.1.27), encoded by HMPREF1062_RS08065.
- UDP-N-acetyl-alpha-D-glucosamine(2-) + Undecaprenyl phosphate -> UMP + Undecaprenyl diphospho N-acetyl-glucosamine in the cytosol. UDP-N-acetylglucosamine:undecaprenylphosphate N-acetylglucosamine -1-phosphate transferase (EC 2.7.8.33), encoded by (HMPREF1062_RS16690 or HMPREF1062_RS24795 or HMPREF1062_RS30555 or HMPREF1062_RS12885 or HMPREF1062_RS15875) or INE78_RS06015.
- UDP-N-acetylmuramoyl-L-alanyl-gamma-D-glutamyl-L-lysyl-D-alanyl-D-alanine + Undecaprenyl phosphate -> Undecaprenyl-diphospho-N-acetylmuramoyl-L-alanyl-gamma-D-glutamyl-L-lysyl-D-alanyl-D-alanine + UMP in the cytosol. phospho-N-acetylmuramoyl-pentapeptide-transferase (gamma-glutamate) (EC 2.7.8.13), encoded by HMPREF1062_RS10560 or mraY.
- Undecaprenyl-diphospho-N-acetylmuramoyl-L-alanyl-gamma-D-glutamyl-L-lysyl-D-alanyl-D-alanine + UDP-N-acetyl-alpha-D-glucosamine(2-) -> H+ + Undecaprenyl-diphospho-N-acetylmuramoyl-(N-acetylglucosamine)-L-alanyl-gamma-D-glutamyl-L-lysyl-D-alanyl-D-alanine + UDP in the cytosol. UDP-N-acetylglucosamine-N-acetylmuramyl-(pentapeptide)pyrophosphoryl-undecaprenol N-acetylglucosamine transferase (EC 2.4.1.227), encoded by (WP_007216894.1 or HMPREF1062_RS10545) or HMPREF1062_RS21930.
- ATP + Ammonium + Undecaprenyl-diphospho-N-acetylmuramoyl-(N-acetylglucosamine)-L-alanyl-gamma-D-glutamyl-L-lysyl-D-alanyl-D-alanine -> ADP + H+ + phosphate + Undecaprenyl-diphospho-N-acetylmuramoyl-(N-acetylglucosamine)-L-alanyl-D-isoglutaminyl-L-lysyl-D-alanyl-D-alanine in the cytosol. glutamine synthetase (uaaGgla) (EC 6.3.1.2), encoded by HMPREF1062_RS06010.
- Farnesyl diphosphate + 8 Isopentenyl diphosphate -> 8 Diphosphate + Undecaprenyl diphosphate in the cytosol. Undecaprenyl diphosphate synthase (EC 2.5.1.31), encoded by HMPREF1062_RS11590 or HMPREF1062_RS09015.
- 2-Octaprenyl-6-methoxy-1,4-benzoquinone + S-Adenosyl-L-methionine -> 2-Octaprenyl-3-methyl-6-methoxy-1,4-benzoquinone + S-Adenosyl-L-homocysteine + H+ in the cytosol. URFGTT (EC 2.1.1.-), encoded by 997874.3.331_13.peg.